Pathway: Biosynthesis of secondary metabolites - Nitratireductor kimnyeongensis (part 1 of 2)
KEGG pathway nki01110
Organism: Nitratireductor kimnyeongensis (Prokaryotes > Bacteria > Alphaproteobacteria > Nitratireductor)
Genes are placed on KEGG's reference pathway by orthology. The organism may not use every step.
Only part of this genome's gene assignments is listed here.
Class: Pathway map

## Valine/isoleucine biosynthesis, pyruvate => valine / 2-oxobutanoate => isoleucine (module M00019, complete in this genome)
1) Pyruvate <=> (S)-2-Acetolactate. (S)-2-Acetolactate + CO2 <=> 2 Pyruvate (R00226, EC 2.2.1.6). Catalysed by acetolactate synthase I/III small subunit: ilvN (KW403_01580).
2) (S)-2-Acetolactate <=> 3-Hydroxy-3-methyl-2-oxobutanoic acid (R05071, EC 1.1.1.86). Catalysed by ketol-acid reductoisomerase: ilvC (KW403_01540).
3) 3-Hydroxy-3-methyl-2-oxobutanoic acid <=> (R)-2,3-Dihydroxy-3-methylbutanoate. (R)-2,3-Dihydroxy-3-methylbutanoate + NADP+ <=> 3-Hydroxy-3-methyl-2-oxobutanoic acid + NADPH + H+ (R04440, EC 1.1.1.86). Catalysed by ketol-acid reductoisomerase: ilvC.
* Alternative to steps 2-3: (S)-2-Acetolactate => (R)-2,3-Dihydroxy-3-methylbutanoate. (R)-2,3-Dihydroxy-3-methylbutanoate + NADP+ <=> (S)-2-Acetolactate + NADPH + H+ (R04439, EC 1.1.1.86). Catalysed by ketol-acid reductoisomerase: ilvC.
4) (R)-2,3-Dihydroxy-3-methylbutanoate <=> 3-Methyl-2-oxobutanoic acid. (R)-2,3-Dihydroxy-3-methylbutanoate <=> 3-Methyl-2-oxobutanoic acid + H2O (R04441, EC 4.2.1.9). Catalysed by dihydroxy-acid dehydratase: ilvD (KW403_00995), ilvD (KW403_05305).
5) 3-Methyl-2-oxobutanoic acid <=> L-Valine. Reaction R01214.
6) New starting compound: 2-Oxobutanoate <=> (S)-2-Aceto-2-hydroxybutanoate. Pyruvate + 2-Oxobutanoate <=> (S)-2-Aceto-2-hydroxybutanoate + CO2 (R08648, EC 2.2.1.6). Catalysed by acetolactate synthase I/III small subunit: ilvN.
7) (S)-2-Aceto-2-hydroxybutanoate <=> (R)-3-Hydroxy-3-methyl-2-oxopentanoate (R05069, EC 1.1.1.86). Catalysed by ketol-acid reductoisomerase: ilvC.
8) (R)-3-Hydroxy-3-methyl-2-oxopentanoate <=> (R)-2,3-Dihydroxy-3-methylpentanoate. (R)-2,3-Dihydroxy-3-methylpentanoate + NADP+ <=> (R)-3-Hydroxy-3-methyl-2-oxopentanoate + NADPH + H+ (R05068, EC 1.1.1.86). Catalysed by ketol-acid reductoisomerase: ilvC.
9) (R)-2,3-Dihydroxy-3-methylpentanoate <=> (S)-3-Methyl-2-oxopentanoic acid. (R)-2,3-Dihydroxy-3-methylpentanoate <=> (S)-3-Methyl-2-oxopentanoic acid + H2O (R05070, EC 4.2.1.9). Catalysed by dihydroxy-acid dehydratase: ilvD.
10) (S)-3-Methyl-2-oxopentanoic acid <=> L-Isoleucine. Reaction R02199.

## Histidine biosynthesis, PRPP => histidine (module M00026, complete in this genome)
1) 5-Phospho-alpha-D-ribose 1-diphosphate <=> 1-(5-Phospho-D-ribosyl)-ATP. 1-(5-Phospho-D-ribosyl)-ATP + Diphosphate <=> ATP + 5-Phospho-alpha-D-ribose 1-diphosphate (R01071, EC 2.4.2.17). Catalysed by ATP phosphoribosyltransferase: hisG (KW403_12875).
2) 1-(5-Phospho-D-ribosyl)-ATP <=> Phosphoribosyl-AMP. Reaction R04035.
3) Phosphoribosyl-AMP <=> 5-(5-Phospho-D-ribosylaminoformimino)-1-(5-phosphoribosyl)-imidazole-4-carboxamide. Phosphoribosyl-AMP + H2O <=> 5-(5-Phospho-D-ribosylaminoformimino)-1-(5-phosphoribosyl)-imidazole-4-carboxamide (R04037, EC 3.5.4.19). Catalysed by phosphoribosyl-AMP cyclohydrolase: hisI (KW403_00785).
4) 5-(5-Phospho-D-ribosylaminoformimino)-1-(5-phosphoribosyl)-imidazole-4-carboxamide <=> N-(5'-Phospho-D-1'-ribulosylformimino)-5-amino-1-(5''-phospho-D-ribosyl)-4-imidazolecarboxamide (R04640, EC 5.3.1.16). Catalysed by phosphoribosylformimino-5-aminoimidazole carboxamide ribotide isomerase: hisA (KW403_08225).
5) N-(5'-Phospho-D-1'-ribulosylformimino)-5-amino-1-(5''-phospho-D-ribosyl)-4-imidazolecarboxamide <=> D-erythro-1-(Imidazol-4-yl)glycerol 3-phosphate. N-(5'-Phospho-D-1'-ribulosylformimino)-5-amino-1-(5''-phospho-D-ribosyl)-4-imidazolecarboxamide + L-Glutamine <=> D-erythro-1-(Imidazol-4-yl)glycerol 3-phosphate + 1-(5'-Phosphoribosyl)-5-amino-4-imidazolecarboxamide + L-Glutamate (R04558, EC 4.3.2.10). Catalysed by imidazole glycerol-phosphate synthase subunit HisF: hisF (KW403_08235); imidazole glycerol-phosphate synthase subunit HisH: hisH (KW403_08215).
6) D-erythro-1-(Imidazol-4-yl)glycerol 3-phosphate <=> 3-(Imidazol-4-yl)-2-oxopropyl phosphate. D-erythro-1-(Imidazol-4-yl)glycerol 3-phosphate <=> 3-(Imidazol-4-yl)-2-oxopropyl phosphate + H2O (R03457, EC 4.2.1.19). Catalysed by imidazoleglycerol-phosphate dehydratase: hisB (KW403_08205).
7) 3-(Imidazol-4-yl)-2-oxopropyl phosphate <=> L-Histidinol phosphate. Reaction R03243.
8) L-Histidinol phosphate <=> L-Histidinol. L-Histidinol phosphate + H2O <=> L-Histidinol + Orthophosphate (R03013, EC 3.1.3.15). Catalysed by histidinol-phosphatase: hisN (KW403_03940).
9) L-Histidinol <=> L-Histidinal. L-Histidinol + NAD+ <=> L-Histidinal + NADH + H+ (R03012, EC 1.1.1.23). Catalysed by histidinol dehydrogenase: hisD (KW403_10290).
10) L-Histidinal <=> L-Histidine. L-Histidinal + H2O + NAD+ <=> L-Histidine + NADH + H+ (R01163, EC 1.1.1.23). Catalysed by histidinol dehydrogenase: hisD.

## Glyoxylate cycle (module M00012, complete in this genome)
1) Acetyl-CoA + Oxaloacetate <=> Citrate. Citrate + CoA <=> Acetyl-CoA + H2O + Oxaloacetate (R00351, EC 2.3.3.1). Catalysed by citrate synthase: gltA (KW403_17085).
2) Citrate <=> cis-Aconitate. Citrate <=> cis-Aconitate + H2O (R01325, EC 4.2.1.3). Catalysed by aconitate hydratase A / 2-methylisocitrate dehydratase: acnA (KW403_07730).
3) cis-Aconitate <=> Isocitrate. Isocitrate <=> cis-Aconitate + H2O (R01900, EC 4.2.1.3). Catalysed by aconitate hydratase A / 2-methylisocitrate dehydratase: acnA.
4) Isocitrate <=> Glyoxylate. Isocitrate <=> Succinate + Glyoxylate (R00479, EC 4.1.3.1). Catalysed by isocitrate/methylisocitrate lyase: aceA (KW403_11900).
5) Acetyl-CoA + Glyoxylate => (S)-Malate. Reaction R00472 or R00473 then R10612.
6) (S)-Malate <=> Oxaloacetate. (S)-Malate + NAD+ <=> Oxaloacetate + NADH + H+ (R00342, EC 1.1.1.37). Catalysed by malate dehydrogenase: mdh (KW403_05695).

## Shikimate pathway, phosphoenolpyruvate + erythrose-4P => chorismate (module M00022, complete in this genome)
1) Phosphoenolpyruvate + D-Erythrose 4-phosphate <=> 2-Dehydro-3-deoxy-D-arabino-heptonate 7-phosphate. Reaction R01826.
2) 2-Dehydro-3-deoxy-D-arabino-heptonate 7-phosphate <=> 3-Dehydroquinate. 2-Dehydro-3-deoxy-D-arabino-heptonate 7-phosphate <=> 3-Dehydroquinate + Orthophosphate (R03083, EC 4.2.3.4). Catalysed by 3-dehydroquinate synthase: aroB (KW403_06040).
3) 3-Dehydroquinate <=> 3-Dehydroshikimate. 3-Dehydroquinate <=> 3-Dehydroshikimate + H2O (R03084, EC 4.2.1.10). Catalysed by 3-dehydroquinate dehydratase II: aroQ (KW403_00135).
4) 3-Dehydroshikimate <=> Shikimate. Reaction R02413.
5) Shikimate <=> Shikimate 3-phosphate. Reaction R02412.
6) Shikimate 3-phosphate <=> 5-O-(1-Carboxyvinyl)-3-phosphoshikimate. Phosphoenolpyruvate + Shikimate 3-phosphate <=> Orthophosphate + 5-O-(1-Carboxyvinyl)-3-phosphoshikimate (R03460, EC 2.5.1.19). Catalysed by 3-phosphoshikimate 1-carboxyvinyltransferase: aroA (KW403_08890).
7) 5-O-(1-Carboxyvinyl)-3-phosphoshikimate <=> Chorismate. 5-O-(1-Carboxyvinyl)-3-phosphoshikimate <=> Chorismate + Orthophosphate (R01714, EC 4.2.3.5). Catalysed by chorismate synthase: aroC (KW403_14080).

## Leucine biosynthesis, 2-oxoisovalerate => 2-oxoisocaproate (module M00432, complete in this genome)
1) 3-Methyl-2-oxobutanoic acid + Acetyl-CoA <=> alpha-Isopropylmalate. alpha-Isopropylmalate + CoA <=> Acetyl-CoA + 3-Methyl-2-oxobutanoic acid + H2O (R01213, EC 2.3.3.13). Catalysed by 2-isopropylmalate synthase: leuA (KW403_02930), cimA (KW403_15140).
2) alpha-Isopropylmalate <=> (2R,3S)-3-Isopropylmalate. alpha-Isopropylmalate <=> 2-Isopropylmaleate + H2O (R03968, EC 4.2.1.33). Catalysed by 3-isopropylmalate/(R)-2-methylmalate dehydratase large subunit: leuC (KW403_06895); 3-isopropylmalate/(R)-2-methylmalate dehydratase small subunit: leuD (KW403_08005). Then: (2R,3S)-3-Isopropylmalate <=> 2-Isopropylmaleate + H2O (R04001, EC 4.2.1.33). Catalysed by 3-isopropylmalate/(R)-2-methylmalate dehydratase large subunit: leuC; 3-isopropylmalate/(R)-2-methylmalate dehydratase small subunit: leuD.
3) (2R,3S)-3-Isopropylmalate => 4-Methyl-2-oxopentanoate. (2R,3S)-3-Isopropylmalate + NAD+ <=> (2S)-2-Isopropyl-3-oxosuccinate + NADH + H+ (R04426, EC 1.1.1.85). Catalysed by 3-isopropylmalate dehydrogenase: leuB (KW403_08015). Then: 4-Methyl-2-oxopentanoate + CO2 <=> (2S)-2-Isopropyl-3-oxosuccinate (R01652). Non-enzymatic.

## Tryptophan biosynthesis, chorismate => tryptophan (module M00023, complete in this genome)
1) Chorismate <=> Anthranilate. Reaction R00985 or R00986.
2) Anthranilate <=> N-(5-Phospho-D-ribosyl)anthranilate. N-(5-Phospho-D-ribosyl)anthranilate + Diphosphate <=> Anthranilate + 5-Phospho-alpha-D-ribose 1-diphosphate (R01073, EC 2.4.2.18). Catalysed by anthranilate phosphoribosyltransferase: trpD (KW403_17135).
3) N-(5-Phospho-D-ribosyl)anthranilate <=> 1-(2-Carboxyphenylamino)-1-deoxy-D-ribulose 5-phosphate. Reaction R03509.
4) 1-(2-Carboxyphenylamino)-1-deoxy-D-ribulose 5-phosphate <=> Indoleglycerol phosphate. 1-(2-Carboxyphenylamino)-1-deoxy-D-ribulose 5-phosphate <=> Indoleglycerol phosphate + CO2 + H2O (R03508, EC 4.1.1.48). Catalysed by indole-3-glycerol phosphate synthase: trpC (KW403_17130).
5) Indoleglycerol phosphate <=> L-Tryptophan. L-Serine + Indoleglycerol phosphate <=> L-Tryptophan + D-Glyceraldehyde 3-phosphate + H2O (R02722, EC 4.2.1.20). Catalysed by tryptophan synthase alpha chain: trpA (KW403_08605), trpA (KW403_19280); tryptophan synthase beta chain: trpB (KW403_08595), trpB (KW403_19285).

## Cysteine biosynthesis, serine => cysteine (module M00021, complete in this genome)
1) L-Serine <=> O-Acetyl-L-serine. L-Serine + Acetyl-CoA <=> O-Acetyl-L-serine + CoA (R00586, EC 2.3.1.30). Catalysed by serine O-acetyltransferase: cysE (KW403_00225).
2) O-Acetyl-L-serine + Hydrogen sulfide <=> L-Cysteine. O-Acetyl-L-serine + Hydrogen sulfide <=> L-Cysteine + Acetate (R00897, EC 2.5.1.47). Catalysed by cysteine synthase: KW403_01115.

## Heme biosynthesis, plants and bacteria, glutamate => heme (module M00121, partly present)
1) L-Glutamate <=> L-Glutamyl-tRNA(Glu). tRNA(Glu) + L-Glutamate + ATP <=> L-Glutamyl-tRNA(Glu) + Diphosphate + AMP (R05578, EC 6.1.1.17). Catalysed by glutamyl-tRNA synthetase: gltX (KW403_00385), gltX (KW403_17090).
2) L-Glutamyl-tRNA(Glu) <=> (S)-4-Amino-5-oxopentanoate. Reaction R04109.
3) (S)-4-Amino-5-oxopentanoate <=> 5-Aminolevulinate. Reaction R02272.
4) 5-Aminolevulinate <=> Porphobilinogen. 2 5-Aminolevulinate <=> Porphobilinogen + 2 H2O (R00036, EC 4.2.1.24). Catalysed by porphobilinogen synthase: hemB (KW403_15730).
5) Porphobilinogen <=> Hydroxymethylbilane. 4 Porphobilinogen + H2O <=> Hydroxymethylbilane + 4 Ammonia (R00084, EC 2.5.1.61). Catalysed by hydroxymethylbilane synthase: hemC (KW403_05615).
6) Hydroxymethylbilane <=> Uroporphyrinogen III. Hydroxymethylbilane <=> Uroporphyrinogen III + H2O (R03165, EC 4.2.1.75). Catalysed by uroporphyrinogen-III synthase: KW403_05610.
7) Uroporphyrinogen III <=> Coproporphyrinogen III. Uroporphyrinogen III <=> Coproporphyrinogen III + 4 CO2 (R03197, EC 4.1.1.37). Catalysed by uroporphyrinogen decarboxylase: hemE (KW403_08125).
8) Coproporphyrinogen III <=> Protoporphyrinogen IX. Coproporphyrinogen III + Oxygen <=> Protoporphyrinogen IX + 2 CO2 + 2 H2O (R03220, EC 1.3.3.3). Catalysed by coproporphyrinogen III oxidase: hemF (KW403_02820).
9) Protoporphyrinogen IX => Protoporphyrin. Protoporphyrinogen IX + 3 Acceptor <=> Protoporphyrin + 3 Reduced acceptor (R12605, EC 1.3.99.-). Catalysed by protoporphyrinogen IX oxidase: hemJ (KW403_08120).
10) Protoporphyrin <=> Heme. Protoporphyrin + Fe2+ <=> Heme + 2 H+ (R00310, EC 4.98.1.1). Catalysed by protoporphyrin/coproporphyrin ferrochelatase: hemH (KW403_03845).

## C5 isoprenoid biosynthesis, non-mevalonate pathway (module M00096, partly present)
1) D-Glyceraldehyde 3-phosphate + Pyruvate <=> 1-Deoxy-D-xylulose 5-phosphate. Pyruvate + D-Glyceraldehyde 3-phosphate <=> 1-Deoxy-D-xylulose 5-phosphate + CO2 (R05636, EC 2.2.1.7). Catalysed by 1-deoxy-D-xylulose-5-phosphate synthase: dxs (KW403_14115).
2) 1-Deoxy-D-xylulose 5-phosphate <=> 2-C-Methyl-D-erythritol 4-phosphate. Reaction R05688.
3) 2-C-Methyl-D-erythritol 4-phosphate <=> 4-(Cytidine 5'-diphospho)-2-C-methyl-D-erythritol. 2-C-Methyl-D-erythritol 4-phosphate + CTP <=> 4-(Cytidine 5'-diphospho)-2-C-methyl-D-erythritol + Diphosphate (R05633, EC 2.7.7.60). Catalysed by 2-C-methyl-D-erythritol 4-phosphate cytidylyltransferase / 2-C-methyl-D-erythritol 2,4-cyclodiphosphate synthase: KW403_17230.
4) 4-(Cytidine 5'-diphospho)-2-C-methyl-D-erythritol <=> 2-Phospho-4-(cytidine 5'-diphospho)-2-C-methyl-D-erythritol. 4-(Cytidine 5'-diphospho)-2-C-methyl-D-erythritol + ATP <=> 2-Phospho-4-(cytidine 5'-diphospho)-2-C-methyl-D-erythritol + ADP (R05634, EC 2.7.1.148). Catalysed by 4-diphosphocytidyl-2-C-methyl-D-erythritol kinase: KW403_13940.
5) 2-Phospho-4-(cytidine 5'-diphospho)-2-C-methyl-D-erythritol <=> 2-C-Methyl-D-erythritol 2,4-cyclodiphosphate. 2-Phospho-4-(cytidine 5'-diphospho)-2-C-methyl-D-erythritol <=> 2-C-Methyl-D-erythritol 2,4-cyclodiphosphate + CMP (R05637, EC 4.6.1.12). Catalysed by 2-C-methyl-D-erythritol 4-phosphate cytidylyltransferase / 2-C-methyl-D-erythritol 2,4-cyclodiphosphate synthase: KW403_17230.
6) 2-C-Methyl-D-erythritol 2,4-cyclodiphosphate <=> 1-Hydroxy-2-methyl-2-butenyl 4-diphosphate. 2-C-Methyl-D-erythritol 2,4-cyclodiphosphate + 2 Reduced ferredoxin <=> 1-Hydroxy-2-methyl-2-butenyl 4-diphosphate + H2O + 2 Oxidized ferredoxin (R08689, EC 1.17.7.1). Catalysed by (E)-4-hydroxy-3-methylbut-2-enyl-diphosphate synthase: ispG (KW403_05850). Alternatively: 1-Hydroxy-2-methyl-2-butenyl 4-diphosphate + H2O + Oxidized flavodoxin <=> 2-C-Methyl-D-erythritol 2,4-cyclodiphosphate + Reduced flavodoxin (R10859, EC 1.17.7.3). Catalysed by (E)-4-hydroxy-3-methylbut-2-enyl-diphosphate synthase: ispG.
7) 1-Hydroxy-2-methyl-2-butenyl 4-diphosphate <=> Isopentenyl diphosphate. 1-Hydroxy-2-methyl-2-butenyl 4-diphosphate + 2 Reduced ferredoxin + 2 H+ <=> Isopentenyl diphosphate + 2 Oxidized ferredoxin + H2O (R05884, EC 1.17.7.4). Catalysed by 4-hydroxy-3-methylbut-2-en-1-yl diphosphate reductase: ispH (KW403_14185).
8) Isopentenyl diphosphate <=> Dimethylallyl diphosphate. Reaction R01123.

## Lysine biosynthesis, DAP aminotransferase pathway, aspartate => lysine (module M00527, partly present)
1) L-Aspartate <=> 4-Phospho-L-aspartate. ATP + L-Aspartate <=> ADP + 4-Phospho-L-aspartate (R00480, EC 2.7.2.4). Catalysed by aspartate kinase: KW403_06165.
2) 4-Phospho-L-aspartate <=> L-Aspartate 4-semialdehyde. Reaction R02291.
3) L-Aspartate 4-semialdehyde <=> (2S,4S)-4-Hydroxy-2,3,4,5-tetrahydrodipicolinate. L-Aspartate 4-semialdehyde + Pyruvate <=> (2S,4S)-4-Hydroxy-2,3,4,5-tetrahydrodipicolinate + H2O (R10147, EC 4.3.3.7). Catalysed by 4-hydroxy-tetrahydrodipicolinate synthase: dapA (KW403_14975).
4) (2S,4S)-4-Hydroxy-2,3,4,5-tetrahydrodipicolinate <=> 2,3,4,5-Tetrahydrodipicolinate. 2,3,4,5-Tetrahydrodipicolinate + NAD+ + H2O <=> (2S,4S)-4-Hydroxy-2,3,4,5-tetrahydrodipicolinate + NADH + H+ (R04198, EC 1.17.1.8). Catalysed by 4-hydroxy-tetrahydrodipicolinate reductase: dapB (KW403_08365). Alternatively: 2,3,4,5-Tetrahydrodipicolinate + NADP+ + H2O <=> (2S,4S)-4-Hydroxy-2,3,4,5-tetrahydrodipicolinate + NADPH + H+ (R04199, EC 1.17.1.8). Catalysed by 4-hydroxy-tetrahydrodipicolinate reductase: dapB.
5) 2,3,4,5-Tetrahydrodipicolinate <=> LL-2,6-Diaminoheptanedioate. Reaction R07613.
6) LL-2,6-Diaminoheptanedioate <=> meso-2,6-Diaminoheptanedioate (R02735, EC 5.1.1.7). Catalysed by diaminopimelate epimerase: dapF (KW403_05675).
7) meso-2,6-Diaminoheptanedioate <=> L-Lysine. meso-2,6-Diaminoheptanedioate <=> L-Lysine + CO2 (R00451, EC 4.1.1.20). Catalysed by diaminopimelate decarboxylase: lysA (KW403_05045).

## Siroheme biosynthesis, glutamyl-tRNA => siroheme (module M00846, partly present)
1) L-Glutamyl-tRNA(Glu) <=> (S)-4-Amino-5-oxopentanoate. Reaction R04109.
2) (S)-4-Amino-5-oxopentanoate <=> 5-Aminolevulinate. Reaction R02272.
3) 5-Aminolevulinate <=> Porphobilinogen. Reaction R00036 (hemB), as in step 4 of module M00121.
4) Porphobilinogen <=> Hydroxymethylbilane. Reaction R00084 (hemC), as in step 5 of module M00121.
5) Hydroxymethylbilane <=> Uroporphyrinogen III. Reaction R03165 (KW403_05610), as in step 6 of module M00121.
6) Uroporphyrinogen III <=> Precorrin 2. 2 S-Adenosyl-L-methionine + Uroporphyrinogen III <=> 2 S-Adenosyl-L-homocysteine + Precorrin 2 (R03194, EC 2.1.1.107). Catalysed by uroporphyrin-III C-methyltransferase / precorrin-2 dehydrogenase / sirohydrochlorin ferrochelatase: cysG (KW403_09970); uroporphyrin-III C-methyltransferase: cobA (KW403_18500).
7) Precorrin 2 <=> Sirohydrochlorin. Precorrin 2 + NAD+ <=> Sirohydrochlorin + NADH + H+ (R03947, EC 1.3.1.76). Catalysed by uroporphyrin-III C-methyltransferase / precorrin-2 dehydrogenase / sirohydrochlorin ferrochelatase: cysG.
8) Sirohydrochlorin <=> Siroheme. Siroheme + 2 H+ <=> Fe2+ + Sirohydrochlorin (R02864, EC 4.99.1.4). Catalysed by uroporphyrin-III C-methyltransferase / precorrin-2 dehydrogenase / sirohydrochlorin ferrochelatase: cysG.

## Threonine biosynthesis, aspartate => homoserine => threonine (module M00018, partly present)
1) L-Aspartate <=> 4-Phospho-L-aspartate. Reaction R00480 (KW403_06165), as in step 1 of module M00527.
2) 4-Phospho-L-aspartate <=> L-Aspartate 4-semialdehyde. Reaction R02291.
3) L-Aspartate 4-semialdehyde <=> L-Homoserine. L-Homoserine + NAD+ <=> L-Aspartate 4-semialdehyde + NADH + H+ (R01773, EC 1.1.1.3). Catalysed by homoserine dehydrogenase: KW403_00805. Alternatively: L-Homoserine + NADP+ <=> L-Aspartate 4-semialdehyde + NADPH + H+ (R01775, EC 1.1.1.3). Catalysed by homoserine dehydrogenase: KW403_00805.
4) L-Homoserine <=> O-Phospho-L-homoserine. Reaction R01771.
5) O-Phospho-L-homoserine <=> L-Threonine. O-Phospho-L-homoserine + H2O <=> L-Threonine + Orthophosphate (R01466, EC 4.2.3.1). Catalysed by threonine synthase: thrC (KW403_14230).

## Ornithine-ammonia cycle (module M00978, partly present)
1) Ammonia <=> L-Glutamine. ATP + L-Glutamate + Ammonia <=> ADP + Orthophosphate + L-Glutamine (R00253, EC 6.3.1.2). Catalysed by glutamine synthetase: KW403_04375, glnA (KW403_17780), KW403_18835.
2) L-Glutamine <=> Carbamoyl phosphate. 2 ATP + L-Glutamine + HCO3- + H2O <=> 2 ADP + Orthophosphate + L-Glutamate + Carbamoyl phosphate (R00575, EC 6.3.5.5). Catalysed by carbamoyl-phosphate synthase large subunit: carB (KW403_02385); carbamoyl-phosphate synthase small subunit: carA (KW403_02365).
3) Carbamoyl phosphate <=> L-Citrulline. Carbamoyl phosphate + L-Ornithine <=> Orthophosphate + L-Citrulline (R01398, EC 2.1.3.3). Catalysed by ornithine carbamoyltransferase: argF (KW403_10880).
4) L-Citrulline <=> N-(L-Arginino)succinate. Reaction R01954.
5) N-(L-Arginino)succinate <=> L-Arginine. N-(L-Arginino)succinate <=> Fumarate + L-Arginine (R01086, EC 4.3.2.1). Catalysed by argininosuccinate lyase: argH (KW403_05035), argH (KW403_16750).
6) L-Arginine <=> CO2 + Ammonia. Reaction R13308.

## C10-C20 isoprenoid biosynthesis, bacteria (module M00364, partly present)
1) Dimethylallyl diphosphate + Isopentenyl diphosphate <=> Geranyl diphosphate. Dimethylallyl diphosphate + Isopentenyl diphosphate <=> Diphosphate + Geranyl diphosphate (R01658, EC 2.5.1.1). Catalysed by farnesyl diphosphate synthase: KW403_05830.
2) Geranyl diphosphate + Isopentenyl diphosphate <=> trans,trans-Farnesyl diphosphate. Geranyl diphosphate + Isopentenyl diphosphate <=> Diphosphate + trans,trans-Farnesyl diphosphate (R02003, EC 2.5.1.10). Catalysed by farnesyl diphosphate synthase: KW403_05830.
3) trans,trans-Farnesyl diphosphate + Isopentenyl diphosphate <=> Geranylgeranyl diphosphate. Reaction R02061.

## Further reactions
* Acetyl-CoA <=> Acetoacetyl-CoA. 2 Acetyl-CoA <=> CoA + Acetoacetyl-CoA (R00238, EC 2.3.1.9). Catalysed by acetyl-CoA C-acetyltransferase: KW403_01455, KW403_05805, KW403_10610, KW403_14450.
* (S)-3-Hydroxy-3-methylglutaryl-CoA <=> (R)-Mevalonate. (R)-Mevalonate + CoA + 2 NAD+ <=> (S)-3-Hydroxy-3-methylglutaryl-CoA + 2 NADH + 2 H+ (R02081, EC 1.1.1.88). Catalysed by hydroxymethylglutaryl-CoA reductase: KW403_10225.
* (5S,6S)-6-Amino-5-hydroxycyclohexa-1,3-diene-1-carboxylate <=> (1R,6S)-6-Amino-5-oxocyclohex-2-ene-1-carboxylate (R09707, EC 5.3.3.17). Catalysed by trans-2,3-dihydro-3-hydroxyanthranilate isomerase: KW403_01480.
* Glycolate + Oxygen <=> Glyoxylate + Hydrogen peroxide (R00475, EC 1.1.3.15). Catalysed by glycolate dehydrogenase iron-sulfur subunit: glcF (KW403_12640).
* Hydrogen peroxide <=> Oxygen. 2 Hydrogen peroxide <=> Oxygen + 2 H2O (R00009, EC 1.11.1.6). Catalysed by catalase: katA (KW403_13415).
* Glycine <=> Ammonia. Glycine + Tetrahydrofolate + NAD+ <=> 5,10-Methylenetetrahydrofolate + Ammonia + CO2 + NADH + H+ (R01221, EC 1.4.1.27). Catalysed by glycine cleavage system P protein (glycine dehydrogenase): gcvP (KW403_00725); dihydrolipoyl dehydrogenase: lpdA (KW403_05725), lpdA (KW403_17205); glycine cleavage system T protein (aminomethyltransferase): gcvT (KW403_00715); glycine cleavage system H protein: gcvH (KW403_00720).
* GTP <=> 2,5-Diamino-6-(5-phospho-D-ribosylamino)pyrimidin-4(3H)-one. GTP + 4 H2O <=> Formate + 2,5-Diamino-6-(5-phospho-D-ribosylamino)pyrimidin-4(3H)-one + 2 Orthophosphate (R00425, EC 3.5.4.25). Catalysed by 3,4-dihydroxy 2-butanone 4-phosphate synthase / GTP cyclohydrolase II: ribB (KW403_14085).
* 2,5-Diamino-6-(5-phospho-D-ribosylamino)pyrimidin-4(3H)-one <=> 5-Amino-6-(5'-phosphoribosylamino)uracil. 2,5-Diamino-6-(5-phospho-D-ribosylamino)pyrimidin-4(3H)-one + H2O <=> 5-Amino-6-(5'-phosphoribosylamino)uracil + Ammonia (R03459, EC 3.5.4.26). Catalysed by diaminohydroxyphosphoribosylaminopyrimidine deaminase / 5-amino-6-(5-phosphoribosylamino)uracil reductase: ribD (KW403_15765).
* 5-Amino-6-(5'-phosphoribosylamino)uracil <=> 5-Amino-6-(5'-phospho-D-ribitylamino)uracil. 5-Amino-6-(5'-phospho-D-ribitylamino)uracil + NADP+ <=> 5-Amino-6-(5'-phosphoribosylamino)uracil + NADPH + H+ (R03458, EC 1.1.1.193). Catalysed by diaminohydroxyphosphoribosylaminopyrimidine deaminase / 5-amino-6-(5-phosphoribosylamino)uracil reductase: ribD.
* D-Ribulose 5-phosphate <=> L-3,4-Dihydroxybutan-2-one 4-phosphate. D-Ribulose 5-phosphate <=> L-3,4-Dihydroxybutan-2-one 4-phosphate + Formate (R07281, EC 4.1.99.12). Catalysed by 3,4-dihydroxy 2-butanone 4-phosphate synthase / GTP cyclohydrolase II: ribB.
* Riboflavin <=> FMN. ATP + Riboflavin <=> ADP + FMN (R00549, EC 2.7.1.26). Catalysed by riboflavin kinase / FMN adenylyltransferase: KW403_12900.
* FMN <=> FAD. ATP + FMN <=> Diphosphate + FAD (R00161, EC 2.7.7.2). Catalysed by riboflavin kinase / FMN adenylyltransferase: KW403_12900.
* Demethylmenaquinol <=> Menaquinol. Demethylmenaquinol + S-Adenosyl-L-methionine <=> Menaquinol + S-Adenosyl-L-homocysteine (R09736, EC 2.1.1.163). Catalysed by demethylmenaquinone methyltransferase / 2-methoxy-6-polyprenyl-1,4-benzoquinol methylase: ubiE (KW403_08810).
* 4-Hydroxybenzoate + all-trans-Polyprenyl diphosphate <=> 4-Hydroxy-3-polyprenylbenzoate. all-trans-Polyprenyl diphosphate + 4-Hydroxybenzoate <=> 4-Hydroxy-3-polyprenylbenzoate + Diphosphate (R05000, EC 2.5.1.39). Catalysed by 4-hydroxybenzoate polyprenyltransferase: ubiA (KW403_14025).
* 2-Polyprenyl-6-hydroxyphenol <=> 2-Polyprenyl-6-methoxyphenol. 2-Polyprenyl-6-hydroxyphenol + S-Adenosyl-L-methionine <=> 2-Polyprenyl-6-methoxyphenol + S-Adenosyl-L-homocysteine (R08769, EC 2.1.1.222). Catalysed by 2-polyprenyl-6-hydroxyphenyl methylase / 3-demethylubiquinone-9 3-methyltransferase: ubiG (KW403_04850).
* 2-Methoxy-6-all-trans-polyprenyl-1,4-benzoquinol <=> 5-Methoxy-2-methyl-3-(all-trans-polyprenyl)benzene-1,4-diol. S-Adenosyl-L-methionine + 2-Methoxy-6-all-trans-polyprenyl-1,4-benzoquinol <=> S-Adenosyl-L-homocysteine + 5-Methoxy-2-methyl-3-(all-trans-polyprenyl)benzene-1,4-diol (R09737, EC 2.1.1.201). Catalysed by demethylmenaquinone methyltransferase / 2-methoxy-6-polyprenyl-1,4-benzoquinol methylase: ubiE.
* 3-Demethylubiquinol <=> Ubiquinol. S-Adenosyl-L-methionine + 3-Demethylubiquinol <=> S-Adenosyl-L-homocysteine + Ubiquinol (R12657, EC 2.1.1.64). Catalysed by 2-polyprenyl-6-hydroxyphenyl methylase / 3-demethylubiquinone-9 3-methyltransferase: ubiG.
* D-Mannose 6-phosphate <=> D-Mannose 1-phosphate (R01818, EC 5.4.2.8). Catalysed by phosphomannomutase / phosphoglucomutase: KW403_14360.
* D-Mannose 1-phosphate <=> GDP-mannose. GTP + D-Mannose 1-phosphate <=> Diphosphate + GDP-mannose (R00885, EC 2.7.7.13). Catalysed by mannose-1-phosphate guanylyltransferase: KW403_14335.
* Glycine <=> 5-Aminolevulinate. Succinyl-CoA + Glycine <=> 5-Aminolevulinate + CoA + CO2 (R00830, EC 2.3.1.37). Catalysed by 5-aminolevulinate synthase: hemA (KW403_11365).
* Anthraniloyl-CoA <=> 2-Methylquinolin-4-ol. Anthraniloyl-CoA + 2 Malonyl-CoA <=> 2-Methylquinolin-4-ol + 3 CO2 + 3 CoA (R12049, EC 2.3.1.-). Catalysed by acyl carrier protein: KW403_15260.
* Indoleglycerol phosphate <=> Indole. Indoleglycerol phosphate <=> Indole + D-Glyceraldehyde 3-phosphate (R02340, EC 4.2.1.20). Catalysed by tryptophan synthase alpha chain: trpA; tryptophan synthase beta chain: trpB.
* L-Methionine <=> S-Adenosyl-L-methionine. Orthophosphate + Diphosphate + S-Adenosyl-L-methionine <=> ATP + L-Methionine + H2O (R00177, EC 2.5.1.6). Catalysed by S-adenosylmethionine synthetase: metK (KW403_09620).
* 3-Methyl-2-oxobutanoic acid <=> 2-Dehydropantoate. 5,10-Methylenetetrahydrofolate + 3-Methyl-2-oxobutanoic acid + H2O <=> Tetrahydrofolate + 2-Dehydropantoate (R01226, EC 2.1.2.11). Catalysed by 3-methyl-2-oxobutanoate hydroxymethyltransferase: panB (KW403_13675).
* L-Aspartate <=> beta-Alanine. L-Aspartate <=> beta-Alanine + CO2 (R00489, EC 4.1.1.15). Catalysed by glutamate decarboxylase: KW403_07435.
* (R)-Pantoate + beta-Alanine <=> Pantothenate. ATP + (R)-Pantoate + beta-Alanine <=> AMP + Diphosphate + Pantothenate (R02473, EC 6.3.2.1). Catalysed by pantoate--beta-alanine ligase: panC (KW403_13670).
* dTDP-glucose <=> dTDP-4-oxo-6-deoxy-D-glucose. dTDP-glucose <=> dTDP-4-oxo-6-deoxy-D-glucose + H2O (R06513, EC 4.2.1.46). Catalysed by dTDP-glucose 4,6-dehydratase: KW403_01380.
* Phenylpyruvate <=> L-Phenylalanine. L-Phenylalanine + 2-Oxoglutarate <=> Phenylpyruvate + L-Glutamate (R00694, EC 2.6.1.1). Catalysed by aspartate aminotransferase: KW403_02435, KW403_07240.
* trans,trans-Farnesyl diphosphate <=> di-trans,poly-cis-Undecaprenyl diphosphate. trans,trans-Farnesyl diphosphate + 8 Isopentenyl diphosphate <=> di-trans,poly-cis-Undecaprenyl diphosphate + 8 Diphosphate (R06447, EC 2.5.1.31). Catalysed by undecaprenyl diphosphate synthase: KW403_17030.
* trans,trans-Farnesyl diphosphate <=> all-trans-Octaprenyl diphosphate. trans,trans-Farnesyl diphosphate + 5 Isopentenyl diphosphate <=> all-trans-Octaprenyl diphosphate + 5 Diphosphate (R09248, EC 2.5.1.90). Catalysed by octaprenyl-diphosphate synthase: KW403_13965.
* Acyl-carrier protein + Malonyl-CoA <=> Malonyl-[acyl-carrier protein]. Malonyl-CoA + Acyl-carrier protein <=> CoA + Malonyl-[acyl-carrier protein] (R01626, EC 2.3.1.39). Catalysed by [acyl-carrier-protein] S-malonyltransferase: fabD (KW403_15250).
* Acetyl-CoA <=> Malonyl-CoA. ATP + Acetyl-CoA + HCO3- <=> ADP + Orthophosphate + Malonyl-CoA (R00742, EC 6.4.1.2). Catalysed by acetyl-CoA carboxylase, biotin carboxylase subunit: accC (KW403_00145); acetyl-CoA carboxylase carboxyl transferase subunit beta: accD (KW403_08610); acetyl-CoA carboxylase biotin carboxyl carrier protein: accB (KW403_00140).
* Acetaldehyde <=> Acetate. Acetaldehyde + NAD+ + H2O <=> Acetate + NADH + H+ (R00710, EC 1.2.1.3). Catalysed by aldehyde dehydrogenase (NAD+): KW403_03285, KW403_04665, KW403_11865, KW403_19045.
* cis-beta-D-Glucosyl-2-hydroxycinnamate <=> cis-2-Hydroxycinnamate. cis-beta-D-Glucosyl-2-hydroxycinnamate + H2O <=> cis-2-Hydroxycinnamate + D-Glucose (R04998, EC 3.2.1.21). Catalysed by beta-glucosidase: KW403_03425.
